Path2Models BMID000000140218: Polycyclic aromatic hydrocarbon degradation
Organism: Pseudomonas stutzeri (strain ATCC 17588 / DSM 5190 / CCUG 11256 / JCM 5965 / LMG 11199 / NCIMB 11358 / Stanier 221)
1 reaction and 2 genes.
The model assigns no subsystems; reactions are grouped by the KEGG pathway of their KEGG reaction, so a group may be only a fragment of its pathway. Arrows are two-way because the pipeline did not curate directions.

reaction | equation | compartment | EC | gene rule | PMID
Protocatechuate:oxygen 3,4-oxidoreductase (decyclizing) | 2 H(+) + 3-carboxy-cis,cis-muconate(3-) ⇌ 3,4-dihydroxybenzoate + dioxygen | intracellular | 1.13.11.3 | PSTAB_1158 or PSTAB_1159 | -